Metabolic pathways - Spiribacter roseus (part 2 of 6)
KEGG pathway sros01100
Organism: Spiribacter roseus (Prokaryotes > Bacteria > other Gammaproteobacteria > Spiribacter)
Projected from a reference pathway through KEGG orthologs, so not all of it need apply to this organism.

Lysine biosynthesis, succinyl-DAP pathway, aspartate => lysine (module M00016, complete in this genome)
Step 9: meso-2,6-Diaminoheptanedioate <=> L-Lysine. meso-2,6-Diaminoheptanedioate <=> L-Lysine + CO2 (R00451, EC 4.1.1.20). Catalysed by diaminopimelate decarboxylase: BBH56_08800.

Riboflavin biosynthesis, plants and bacteria, GTP => riboflavin/FMN/FAD (module M00125, complete in this genome)
Step 1: GTP <=> 2,5-Diamino-6-(5-phospho-D-ribosylamino)pyrimidin-4(3H)-one. GTP + 4 H2O <=> Formate + 2,5-Diamino-6-(5-phospho-D-ribosylamino)pyrimidin-4(3H)-one + 2 Orthophosphate (R00425, EC 3.5.4.25). Catalysed by GTP cyclohydrolase II: BBH56_06060, BBH56_08130; 3,4-dihydroxy 2-butanone 4-phosphate synthase / GTP cyclohydrolase II: BBH56_01495.
Step 2: 2,5-Diamino-6-(5-phospho-D-ribosylamino)pyrimidin-4(3H)-one <=> 5-Amino-6-(5'-phosphoribosylamino)uracil. 2,5-Diamino-6-(5-phospho-D-ribosylamino)pyrimidin-4(3H)-one + H2O <=> 5-Amino-6-(5'-phosphoribosylamino)uracil + Ammonia (R03459, EC 3.5.4.26). Catalysed by diaminohydroxyphosphoribosylaminopyrimidine deaminase / 5-amino-6-(5-phosphoribosylamino)uracil reductase: BBH56_01485, BBH56_06055.
Step 3: 5-Amino-6-(5'-phosphoribosylamino)uracil <=> 5-Amino-6-(5'-phospho-D-ribitylamino)uracil. 5-Amino-6-(5'-phospho-D-ribitylamino)uracil + NADP+ <=> 5-Amino-6-(5'-phosphoribosylamino)uracil + NADPH + H+ (R03458, EC 1.1.1.193). Catalysed by diaminohydroxyphosphoribosylaminopyrimidine deaminase / 5-amino-6-(5-phosphoribosylamino)uracil reductase: BBH56_01485, BBH56_06055.
Step 4: 5-Amino-6-(5'-phospho-D-ribitylamino)uracil <=> 5-Amino-6-(1-D-ribitylamino)uracil. 5-Amino-6-(5'-phospho-D-ribitylamino)uracil + H2O <=> 5-Amino-6-(1-D-ribitylamino)uracil + Orthophosphate (R07280, EC 3.1.3.104). Catalysed by FMN hydrolase / 5-amino-6-(5-phospho-D-ribitylamino)uracil phosphatase: BBH56_06295.
Step 5: New starting compound: D-Ribulose 5-phosphate <=> L-3,4-Dihydroxybutan-2-one 4-phosphate. D-Ribulose 5-phosphate <=> L-3,4-Dihydroxybutan-2-one 4-phosphate + Formate (R07281, EC 4.1.99.12). Catalysed by 3,4-dihydroxy 2-butanone 4-phosphate synthase / GTP cyclohydrolase II: BBH56_01495.
Step 6: 5-Amino-6-(1-D-ribitylamino)uracil + L-3,4-Dihydroxybutan-2-one 4-phosphate <=> 6,7-Dimethyl-8-(D-ribityl)lumazine. 5-Amino-6-(1-D-ribitylamino)uracil + L-3,4-Dihydroxybutan-2-one 4-phosphate <=> 6,7-Dimethyl-8-(D-ribityl)lumazine + 2 H2O + Orthophosphate (R04457, EC 2.5.1.78). Catalysed by 6,7-dimethyl-8-ribityllumazine synthase: BBH56_01500.
Step 7: 6,7-Dimethyl-8-(D-ribityl)lumazine <=> Riboflavin. 2 6,7-Dimethyl-8-(D-ribityl)lumazine <=> Riboflavin + 5-Amino-6-(1-D-ribitylamino)uracil (R00066, EC 2.5.1.9). Catalysed by riboflavin synthase: BBH56_01490.
Step 8: Riboflavin <=> FMN. ATP + Riboflavin <=> ADP + FMN (R00549, EC 2.7.1.26). Catalysed by riboflavin kinase / FMN adenylyltransferase: BBH56_06725.
Step 9: FMN <=> FAD. ATP + FMN <=> Diphosphate + FAD (R00161, EC 2.7.7.2). Catalysed by riboflavin kinase / FMN adenylyltransferase: BBH56_06725.

Histidine biosynthesis, PRPP => histidine (module M00026, complete in this genome)
Step 1: 5-Phospho-alpha-D-ribose 1-diphosphate <=> 1-(5-Phospho-D-ribosyl)-ATP. 1-(5-Phospho-D-ribosyl)-ATP + Diphosphate <=> ATP + 5-Phospho-alpha-D-ribose 1-diphosphate (R01071, EC 2.4.2.17). Catalysed by ATP phosphoribosyltransferase: BBH56_06955; ATP phosphoribosyltransferase regulatory subunit: BBH56_01910.
Step 2: 1-(5-Phospho-D-ribosyl)-ATP <=> Phosphoribosyl-AMP. 1-(5-Phospho-D-ribosyl)-ATP + H2O <=> Phosphoribosyl-AMP + Diphosphate (R04035, EC 3.6.1.31). Catalysed by phosphoribosyl-ATP pyrophosphohydrolase: BBH56_08995.
Step 3: Phosphoribosyl-AMP <=> 5-(5-Phospho-D-ribosylaminoformimino)-1-(5-phosphoribosyl)-imidazole-4-carboxamide. Phosphoribosyl-AMP + H2O <=> 5-(5-Phospho-D-ribosylaminoformimino)-1-(5-phosphoribosyl)-imidazole-4-carboxamide (R04037, EC 3.5.4.19). Catalysed by phosphoribosyl-AMP cyclohydrolase: hisI (BBH56_08990).
Step 4: 5-(5-Phospho-D-ribosylaminoformimino)-1-(5-phosphoribosyl)-imidazole-4-carboxamide <=> N-(5'-Phospho-D-1'-ribulosylformimino)-5-amino-1-(5''-phospho-D-ribosyl)-4-imidazolecarboxamide (R04640, EC 5.3.1.16). Catalysed by phosphoribosylformimino-5-aminoimidazole carboxamide ribotide isomerase: BBH56_08980.
Step 5: N-(5'-Phospho-D-1'-ribulosylformimino)-5-amino-1-(5''-phospho-D-ribosyl)-4-imidazolecarboxamide <=> D-erythro-1-(Imidazol-4-yl)glycerol 3-phosphate. N-(5'-Phospho-D-1'-ribulosylformimino)-5-amino-1-(5''-phospho-D-ribosyl)-4-imidazolecarboxamide + L-Glutamine <=> D-erythro-1-(Imidazol-4-yl)glycerol 3-phosphate + 1-(5'-Phosphoribosyl)-5-amino-4-imidazolecarboxamide + L-Glutamate (R04558, EC 4.3.2.10). Catalysed by imidazole glycerol-phosphate synthase subunit HisF: BBH56_08985; imidazole glycerol-phosphate synthase subunit HisH: BBH56_08975.
Step 6: D-erythro-1-(Imidazol-4-yl)glycerol 3-phosphate <=> 3-(Imidazol-4-yl)-2-oxopropyl phosphate. D-erythro-1-(Imidazol-4-yl)glycerol 3-phosphate <=> 3-(Imidazol-4-yl)-2-oxopropyl phosphate + H2O (R03457, EC 4.2.1.19). Catalysed by imidazoleglycerol-phosphate dehydratase: BBH56_08970.
Step 7: 3-(Imidazol-4-yl)-2-oxopropyl phosphate <=> L-Histidinol phosphate. L-Histidinol phosphate + 2-Oxoglutarate <=> 3-(Imidazol-4-yl)-2-oxopropyl phosphate + L-Glutamate (R03243, EC 2.6.1.9). Catalysed by histidinol-phosphate aminotransferase: BBH56_05790.
Step 8: L-Histidinol phosphate <=> L-Histidinol. Reaction R03013. No gene is listed for this step.
Step 9: L-Histidinol <=> L-Histidinal. L-Histidinol + NAD+ <=> L-Histidinal + NADH + H+ (R03012, EC 1.1.1.23). Catalysed by histidinol dehydrogenase: BBH56_06950.
Step 10: L-Histidinal <=> L-Histidine. L-Histidinal + H2O + NAD+ <=> L-Histidine + NADH + H+ (R01163, EC 1.1.1.23). Catalysed by histidinol dehydrogenase: BBH56_06950.

Siroheme biosynthesis, glutamyl-tRNA => siroheme (module M00846, complete in this genome)
Step 1: L-Glutamyl-tRNA(Glu) <=> (S)-4-Amino-5-oxopentanoate. Reaction R04109 (BBH56_07100), as in step 2 of module M00121.
Step 2: (S)-4-Amino-5-oxopentanoate <=> 5-Aminolevulinate. Reaction R02272 (BBH56_07935), as in step 3 of module M00121.
Step 3: 5-Aminolevulinate <=> Porphobilinogen. Reaction R00036 (BBH56_00460), as in step 4 of module M00121.
Step 4: Porphobilinogen <=> Hydroxymethylbilane. Reaction R00084 (BBH56_08820), as in step 5 of module M00121.
Step 5: Hydroxymethylbilane <=> Uroporphyrinogen III. Reaction R03165 (BBH56_04685, BBH56_08825), as in step 6 of module M00121.
Step 6: Uroporphyrinogen III <=> Precorrin 2. 2 S-Adenosyl-L-methionine + Uroporphyrinogen III <=> 2 S-Adenosyl-L-homocysteine + Precorrin 2 (R03194, EC 2.1.1.107). Catalysed by uroporphyrin-III C-methyltransferase / precorrin-2 dehydrogenase / sirohydrochlorin ferrochelatase: BBH56_04680; uroporphyrin-III C-methyltransferase: BBH56_08830.
Step 7: Precorrin 2 <=> Sirohydrochlorin. Precorrin 2 + NAD+ <=> Sirohydrochlorin + NADH + H+ (R03947, EC 1.3.1.76). Catalysed by uroporphyrin-III C-methyltransferase / precorrin-2 dehydrogenase / sirohydrochlorin ferrochelatase: BBH56_04680.
Step 8: Sirohydrochlorin <=> Siroheme. Siroheme + 2 H+ <=> Fe2+ + Sirohydrochlorin (R02864, EC 4.99.1.4). Catalysed by uroporphyrin-III C-methyltransferase / precorrin-2 dehydrogenase / sirohydrochlorin ferrochelatase: BBH56_04680.

Shikimate pathway, phosphoenolpyruvate + erythrose-4P => chorismate (module M00022, complete in this genome)
Step 1: Phosphoenolpyruvate + D-Erythrose 4-phosphate <=> 2-Dehydro-3-deoxy-D-arabino-heptonate 7-phosphate. Phosphoenolpyruvate + D-Erythrose 4-phosphate + H2O <=> 2-Dehydro-3-deoxy-D-arabino-heptonate 7-phosphate + Orthophosphate (R01826, EC 2.5.1.54). Catalysed by 3-deoxy-7-phosphoheptulonate synthase: BBH56_07115.
Step 2: 2-Dehydro-3-deoxy-D-arabino-heptonate 7-phosphate <=> 3-Dehydroquinate. 2-Dehydro-3-deoxy-D-arabino-heptonate 7-phosphate <=> 3-Dehydroquinate + Orthophosphate (R03083, EC 4.2.3.4). Catalysed by 3-dehydroquinate synthase: BBH56_00490.
Step 3: 3-Dehydroquinate <=> 3-Dehydroshikimate. 3-Dehydroquinate <=> 3-Dehydroshikimate + H2O (R03084, EC 4.2.1.10). Catalysed by 3-dehydroquinate dehydratase II: BBH56_09190.
Step 4: 3-Dehydroshikimate <=> Shikimate. Shikimate + NADP+ <=> 3-Dehydroshikimate + NADPH + H+ (R02413, EC 1.1.1.25). Catalysed by shikimate dehydrogenase: BBH56_00455.
Step 5: Shikimate <=> Shikimate 3-phosphate. ATP + Shikimate <=> ADP + Shikimate 3-phosphate (R02412, EC 2.7.1.71). Catalysed by shikimate kinase: aroK (BBH56_00495), BBH56_01630.
Step 6: Shikimate 3-phosphate <=> 5-O-(1-Carboxyvinyl)-3-phosphoshikimate. Phosphoenolpyruvate + Shikimate 3-phosphate <=> Orthophosphate + 5-O-(1-Carboxyvinyl)-3-phosphoshikimate (R03460, EC 2.5.1.19). Catalysed by 3-phosphoshikimate 1-carboxyvinyltransferase: BBH56_02615.
Step 7: 5-O-(1-Carboxyvinyl)-3-phosphoshikimate <=> Chorismate. 5-O-(1-Carboxyvinyl)-3-phosphoshikimate <=> Chorismate + Orthophosphate (R01714, EC 4.2.3.5). Catalysed by chorismate synthase: BBH56_06510.

UDP-MurNAc biosynthesis, Fru-6P => UDP-MurNAc (module M00995, complete in this genome)
Step 1: D-Fructose 6-phosphate <=> D-Glucosamine 6-phosphate. L-Glutamine + D-Fructose 6-phosphate <=> L-Glutamate + D-Glucosamine 6-phosphate (R00768, EC 2.6.1.16). Catalysed by glutamine---fructose-6-phosphate transaminase (isomerizing): BBH56_08570.
Step 2: D-Glucosamine 6-phosphate <=> alpha-D-Glucosamine 1-phosphate. alpha-D-Glucosamine 1-phosphate <=> D-Glucosamine 6-phosphate (R02060, EC 5.4.2.10). Catalysed by phosphoglucosamine mutase: BBH56_02310.
Step 3: alpha-D-Glucosamine 1-phosphate <=> N-Acetyl-alpha-D-glucosamine 1-phosphate. Acetyl-CoA + alpha-D-Glucosamine 1-phosphate <=> CoA + N-Acetyl-alpha-D-glucosamine 1-phosphate (R05332, EC 2.3.1.157). Catalysed by bifunctional UDP-N-acetylglucosamine pyrophosphorylase / glucosamine-1-phosphate N-acetyltransferase: BBH56_08575.
Step 4: N-Acetyl-alpha-D-glucosamine 1-phosphate <=> UDP-N-acetyl-alpha-D-glucosamine. UTP + N-Acetyl-alpha-D-glucosamine 1-phosphate <=> Diphosphate + UDP-N-acetyl-alpha-D-glucosamine (R00416, EC 2.7.7.23). Catalysed by bifunctional UDP-N-acetylglucosamine pyrophosphorylase / glucosamine-1-phosphate N-acetyltransferase: BBH56_08575.
Step 5: UDP-N-acetyl-alpha-D-glucosamine <=> UDP-N-acetyl-3-(1-carboxyvinyl)-D-glucosamine. Phosphoenolpyruvate + UDP-N-acetyl-alpha-D-glucosamine <=> UDP-N-acetyl-3-(1-carboxyvinyl)-D-glucosamine + Orthophosphate (R00660, EC 2.5.1.7). Catalysed by UDP-N-acetylglucosamine 1-carboxyvinyltransferase: BBH56_06960.
Step 6: UDP-N-acetyl-3-(1-carboxyvinyl)-D-glucosamine <=> UDP-N-acetylmuramate. UDP-N-acetylmuramate + NAD+ <=> UDP-N-acetyl-3-(1-carboxyvinyl)-D-glucosamine + NADH + H+ (R03191, EC 1.3.1.98). Catalysed by UDP-N-acetylmuramate dehydrogenase: BBH56_06835. Alternatively: UDP-N-acetylmuramate + NADP+ <=> UDP-N-acetyl-3-(1-carboxyvinyl)-D-glucosamine + NADPH + H+ (R03192, EC 1.3.1.98). Catalysed by UDP-N-acetylmuramate dehydrogenase: BBH56_06835.

Methylcitrate cycle (module M00982, complete in this genome)
Step 1: Oxaloacetate + Propanoyl-CoA <=> 2-Methylcitrate. 2-Methylcitrate + CoA <=> Propanoyl-CoA + Oxaloacetate + H2O (R00931, EC 2.3.3.5). Catalysed by 2-methylcitrate synthase: BBH56_03800.
Step 2: 2-Methylcitrate <=> 2-Methyl-trans-aconitate. Reaction R11263. No gene is listed for this step.
Step 3: 2-Methyl-trans-aconitate <=> (Z)-But-2-ene-1,2,3-tricarboxylate. Reaction R11264. No gene is listed for this step.
Alternative to steps 2-3: 2-Methylcitrate <=> (Z)-But-2-ene-1,2,3-tricarboxylate. 2-Methylcitrate <=> (Z)-But-2-ene-1,2,3-tricarboxylate + H2O (R04424, EC 4.2.1.79). Catalysed by 2-methylcitrate dehydratase: BBH56_03795.
Step 4: (Z)-But-2-ene-1,2,3-tricarboxylate <=> (2S,3R)-3-Hydroxybutane-1,2,3-tricarboxylate. (2S,3R)-3-Hydroxybutane-1,2,3-tricarboxylate <=> (Z)-But-2-ene-1,2,3-tricarboxylate + H2O (R04425, EC 4.2.1.99). Catalysed by aconitate hydratase A / 2-methylisocitrate dehydratase: BBH56_05875.
Step 5: (2S,3R)-3-Hydroxybutane-1,2,3-tricarboxylate <=> Succinate. (2S,3R)-3-Hydroxybutane-1,2,3-tricarboxylate <=> Pyruvate + Succinate (R00409, EC 4.1.3.30). Catalysed by isocitrate/methylisocitrate lyase: BBH56_09085; methylisocitrate lyase: BBH56_03805.
Step 6: Succinate <=> Fumarate. Reaction R02164 (BBH56_05445, BBH56_05440, BBH56_05455, BBH56_05450), as in step 8 of module M00009.
Step 7: Fumarate <=> (S)-Malate. Reaction R01082 (aspA), as in step 9 of module M00009.
Step 8: (S)-Malate <=> Oxaloacetate. Reaction R00342 (BBH56_07380), as in step 10 of module M00009.

Tryptophan biosynthesis, chorismate => tryptophan (module M00023, complete in this genome)
Step 1: Chorismate <=> Anthranilate. Chorismate + Ammonia <=> Anthranilate + Pyruvate + H2O (R00985, EC 4.1.3.27). Catalysed by anthranilate synthase component I: BBH56_00920; anthranilate synthase component II: BBH56_00945. Alternatively: Chorismate + L-Glutamine <=> Anthranilate + Pyruvate + L-Glutamate (R00986, EC 4.1.3.27). Catalysed by anthranilate synthase component I: BBH56_00920; anthranilate synthase component II: BBH56_00945.
Step 2: Anthranilate <=> N-(5-Phospho-D-ribosyl)anthranilate. N-(5-Phospho-D-ribosyl)anthranilate + Diphosphate <=> Anthranilate + 5-Phospho-alpha-D-ribose 1-diphosphate (R01073, EC 2.4.2.18). Catalysed by anthranilate phosphoribosyltransferase: BBH56_00950.
Step 3: N-(5-Phospho-D-ribosyl)anthranilate <=> 1-(2-Carboxyphenylamino)-1-deoxy-D-ribulose 5-phosphate (R03509, EC 5.3.1.24). Catalysed by phosphoribosylanthranilate isomerase: BBH56_06470.
Step 4: 1-(2-Carboxyphenylamino)-1-deoxy-D-ribulose 5-phosphate <=> Indoleglycerol phosphate. 1-(2-Carboxyphenylamino)-1-deoxy-D-ribulose 5-phosphate <=> Indoleglycerol phosphate + CO2 + H2O (R03508, EC 4.1.1.48). Catalysed by indole-3-glycerol phosphate synthase: trpC (BBH56_00955).
Step 5: Indoleglycerol phosphate <=> L-Tryptophan. L-Serine + Indoleglycerol phosphate <=> L-Tryptophan + D-Glyceraldehyde 3-phosphate + H2O (R02722, EC 4.2.1.20). Catalysed by tryptophan synthase alpha chain: BBH56_06460; tryptophan synthase beta chain: BBH56_06465; tryptophan synthase beta chain: BBH56_05580.

Glyoxylate cycle (module M00012, complete in this genome)
Step 1: Acetyl-CoA + Oxaloacetate <=> Citrate. Reaction R00351 (BBH56_00530, BBH56_03800), as in step 1 of module M00009.
Step 2: Citrate <=> cis-Aconitate. Reaction R01325 (BBH56_05875), as in step 2 of module M00009.
Step 3: cis-Aconitate <=> Isocitrate. Reaction R01900 (BBH56_05875), as in step 2 of module M00009.
Step 4: Isocitrate <=> Glyoxylate. Isocitrate <=> Succinate + Glyoxylate (R00479, EC 4.1.3.1). Catalysed by isocitrate/methylisocitrate lyase: BBH56_09085.
Step 5: Acetyl-CoA + Glyoxylate <=> (S)-Malate. (S)-Malate + CoA <=> Acetyl-CoA + H2O + Glyoxylate (R00472, EC 2.3.3.9). Catalysed by malate synthase: BBH56_05880.
Step 6: (S)-Malate <=> Oxaloacetate. Reaction R00342 (BBH56_07380), as in step 10 of module M00009.

Threonine biosynthesis, aspartate => homoserine => threonine (module M00018, complete in this genome)
Step 1: L-Aspartate <=> 4-Phospho-L-aspartate. Reaction R00480 (BBH56_03430), as in step 1 of module M00016.
Step 2: 4-Phospho-L-aspartate <=> L-Aspartate 4-semialdehyde. Reaction R02291 (BBH56_06485), as in step 2 of module M00016.
Step 3: L-Aspartate 4-semialdehyde <=> L-Homoserine. L-Homoserine + NAD+ <=> L-Aspartate 4-semialdehyde + NADH + H+ (R01773, EC 1.1.1.3). Catalysed by homoserine dehydrogenase: BBH56_04195. Alternatively: L-Homoserine + NADP+ <=> L-Aspartate 4-semialdehyde + NADPH + H+ (R01775, EC 1.1.1.3). Catalysed by homoserine dehydrogenase: BBH56_04195.
Step 4: L-Homoserine <=> O-Phospho-L-homoserine. ATP + L-Homoserine <=> ADP + O-Phospho-L-homoserine (R01771, EC 2.7.1.39). Catalysed by phosphoserine / homoserine phosphotransferase: BBH56_05500.
Step 5: O-Phospho-L-homoserine <=> L-Threonine. O-Phospho-L-homoserine + H2O <=> L-Threonine + Orthophosphate (R01466, EC 4.2.3.1). Catalysed by threonine synthase: BBH56_04190.

Lycopene biosynthesis, geranylgeranyl-PP => lycopene (module M00097, complete in this genome)
Step 1: Geranylgeranyl diphosphate <=> Prephytoene diphosphate. 2 Geranylgeranyl diphosphate <=> Diphosphate + Prephytoene diphosphate (R02065, EC 2.5.1.32). Catalysed by 15-cis-phytoene synthase: BBH56_02570, BBH56_04790.
Step 2: Prephytoene diphosphate <=> 15-cis-Phytoene. Prephytoene diphosphate <=> Diphosphate + 15-cis-Phytoene (R04218, EC 2.5.1.32). Catalysed by 15-cis-phytoene synthase: BBH56_02570, BBH56_04790.
Step 3: 15-cis-Phytoene <=> 15,9'-dicis-Phytofluene. Reaction R09653. No gene is listed for this step.
Step 4: 15,9'-dicis-Phytofluene <=> 9,15,9'-tricis-zeta-Carotene. Reaction R09654. No gene is listed for this step.
Step 5: 9,15,9'-tricis-zeta-Carotene <=> 9,9'-dicis-zeta-Carotene. Reaction R09655. No gene is listed for this step.
Step 6: 9,9'-dicis-zeta-Carotene <=> 7,9,9'-tricis-Neurosporene. Reaction R09656. No gene is listed for this step.
Step 7: 7,9,9'-tricis-Neurosporene <=> 7,9,7',9'-tetracis-Lycopene. Reaction R09658. No gene is listed for this step.
Step 8: 7,9,7',9'-tetracis-Lycopene <=> Lycopene. Reaction R07512. No gene is listed for this step.
Step 9: From the product of step 2: 15-cis-Phytoene <=> all-trans-Phytofluene. 15-cis-Phytoene + Acceptor <=> all-trans-Phytofluene + Reduced acceptor (R09692, EC 1.3.99.28, 1.3.99.29, 1.3.99.31). Catalysed by phytoene desaturase: BBH56_04785.
Step 10: all-trans-Phytofluene <=> all-trans-zeta-Carotene. all-trans-Phytofluene + Acceptor <=> all-trans-zeta-Carotene + Reduced acceptor (R04787, EC 1.3.99.28, 1.3.99.29, 1.3.99.31). Catalysed by phytoene desaturase: BBH56_04785.
Step 11: all-trans-zeta-Carotene <=> all-trans-Neurosporene. all-trans-zeta-Carotene + Reduced acceptor + Oxygen <=> all-trans-Neurosporene + 2 H2O + Acceptor (R04798, EC 1.3.99.26, 1.3.99.28, 1.3.99.31). Catalysed by phytoene desaturase: BBH56_04785.
Step 12: all-trans-Neurosporene <=> Lycopene. all-trans-Neurosporene + Reduced acceptor + Oxygen <=> Lycopene + Acceptor + 2 H2O (R04800, EC 1.3.99.26, 1.3.99.31). Catalysed by phytoene desaturase: BBH56_04785.

Ornithine biosynthesis, glutamate => ornithine (module M00028, complete in this genome)
Step 1: L-Glutamate <=> N-Acetyl-L-glutamate. Acetyl-CoA + L-Glutamate <=> CoA + N-Acetyl-L-glutamate (R00259, EC 2.3.1.1). Catalysed by glutamate N-acetyltransferase / amino-acid N-acetyltransferase: BBH56_06795; amino-acid N-acetyltransferase: BBH56_08410.
Step 2: N-Acetyl-L-glutamate <=> N-Acetyl-L-glutamate 5-phosphate. ATP + N-Acetyl-L-glutamate <=> ADP + N-Acetyl-L-glutamate 5-phosphate (R02649, EC 2.7.2.8). Catalysed by acetylglutamate kinase: BBH56_00215.
Step 3: N-Acetyl-L-glutamate 5-phosphate <=> N-Acetyl-L-glutamate 5-semialdehyde. N-Acetyl-L-glutamate 5-semialdehyde + Orthophosphate + NADP+ <=> N-Acetyl-L-glutamate 5-phosphate + NADPH + H+ (R03443, EC 1.2.1.38). Catalysed by N-acetyl-gamma-glutamyl-phosphate reductase: BBH56_07810.
Step 4: N-Acetyl-L-glutamate 5-semialdehyde <=> N-Acetylornithine. N-Acetylornithine + 2-Oxoglutarate <=> N-Acetyl-L-glutamate 5-semialdehyde + L-Glutamate (R02283, EC 2.6.1.11). Catalysed by acetylornithine/N-succinyldiaminopimelate aminotransferase: BBH56_06600.
Step 5: N-Acetylornithine <=> L-Ornithine. N-Acetylornithine + L-Glutamate <=> L-Ornithine + N-Acetyl-L-glutamate (R02282, EC 2.3.1.35). Catalysed by glutamate N-acetyltransferase / amino-acid N-acetyltransferase: BBH56_06795.

Guanine ribonucleotide biosynthesis, IMP => GDP,GTP (module M00050, complete in this genome)
Step 1: IMP <=> Xanthosine 5'-phosphate. IMP + NAD+ + H2O <=> Xanthosine 5'-phosphate + NADH + H+ (R01130, EC 1.1.1.205). Catalysed by IMP dehydrogenase: BBH56_05360.
Step 2: Xanthosine 5'-phosphate <=> GMP. ATP + Xanthosine 5'-phosphate + Ammonia <=> AMP + Diphosphate + GMP (R01230, EC 6.3.5.2). Catalysed by GMP synthase (glutamine-hydrolysing): BBH56_05355. Alternatively: ATP + Xanthosine 5'-phosphate + L-Glutamine + H2O <=> AMP + Diphosphate + GMP + L-Glutamate (R01231, EC 6.3.5.2). Catalysed by GMP synthase (glutamine-hydrolysing): BBH56_05355.
Step 3: GMP <=> GDP. ATP + GMP <=> ADP + GDP (R00332, EC 2.7.4.8). Catalysed by guanylate kinase: BBH56_00565.
Step 4: GDP <=> GTP. ATP + GDP <=> ADP + GTP (R00330, EC 2.7.4.6). Catalysed by nucleoside-diphosphate kinase: BBH56_02205.

Pyrimidine ribonucleotide biosynthesis, UMP => UDP/UTP,CDP/CTP (module M00052, complete in this genome)
Step 1: UMP <=> UDP. ATP + UMP <=> ADP + UDP (R00158, EC 2.7.4.22). Catalysed by uridylate kinase: BBH56_04345.
Step 2: UDP <=> UTP. ATP + UDP <=> ADP + UTP (R00156, EC 2.7.4.6). Catalysed by nucleoside-diphosphate kinase: BBH56_02205.
Step 3: UTP <=> CTP. ATP + UTP + Ammonia <=> ADP + Orthophosphate + CTP (R00571, EC 6.3.4.2). Catalysed by CTP synthase: BBH56_04265. Alternatively: ATP + UTP + L-Glutamine + H2O <=> ADP + Orthophosphate + CTP + L-Glutamate (R00573, EC 6.3.4.2). Catalysed by CTP synthase: BBH56_04265.
Step 4: CTP <=> CDP. ATP + CDP <=> ADP + CTP (R00570, EC 2.7.4.6). Catalysed by nucleoside-diphosphate kinase: BBH56_02205.

ADP-LDmanHep biosynthesis, sedoheptulose-7P => ADP-LDmanHep (module M00064, complete in this genome)
Step 1: Sedoheptulose 7-phosphate <=> D-glycero-beta-D-manno-Heptose 7-phosphate (R05645, EC 5.3.1.28). Catalysed by D-sedoheptulose 7-phosphate isomerase: BBH56_06915.
Step 2: D-glycero-beta-D-manno-Heptose 7-phosphate <=> D-glycero-beta-D-manno-Heptose 1,7-bisphosphate. ATP + D-glycero-beta-D-manno-Heptose 7-phosphate <=> ADP + D-glycero-beta-D-manno-Heptose 1,7-bisphosphate (R05646, EC 2.7.1.167). Catalysed by D-beta-D-heptose 7-phosphate kinase / D-beta-D-heptose 1-phosphate adenosyltransferase: BBH56_09280.
Step 3: D-glycero-beta-D-manno-Heptose 1,7-bisphosphate <=> D-glycero-beta-D-manno-Heptose 1-phosphate. D-glycero-beta-D-manno-Heptose 1,7-bisphosphate + H2O <=> D-glycero-beta-D-manno-Heptose 1-phosphate + Orthophosphate (R05647, EC 3.1.3.82). Catalysed by D-glycero-D-manno-heptose 1,7-bisphosphate phosphatase: BBH56_08695.
Step 4: D-glycero-beta-D-manno-Heptose 1-phosphate <=> ADP-D-glycero-beta-D-manno-heptose. ATP + D-glycero-beta-D-manno-Heptose 1-phosphate <=> Diphosphate + ADP-D-glycero-beta-D-manno-heptose (R05644, EC 2.7.7.70). Catalysed by D-beta-D-heptose 7-phosphate kinase / D-beta-D-heptose 1-phosphate adenosyltransferase: BBH56_09280.
Step 5: ADP-D-glycero-beta-D-manno-heptose <=> ADP-L-glycero-beta-D-manno-heptose (R05176, EC 5.1.3.20). Catalysed by ADP-L-glycero-D-manno-heptose 6-epimerase: BBH56_09235.

NAD biosynthesis, aspartate => quinolinate => NAD (module M00115, complete in this genome)
Step 1: L-Aspartate <=> Iminoaspartate. L-Aspartate + Oxygen <=> Iminoaspartate + Hydrogen peroxide (R00481, EC 1.4.3.16). Catalysed by L-aspartate oxidase: BBH56_02740.
Step 2: Iminoaspartate <=> Quinolinate. Quinolinate + 2 H2O + Orthophosphate <=> Iminoaspartate + Glycerone phosphate (R04292, EC 2.5.1.72). Catalysed by quinolinate synthase: BBH56_02735.
Step 3: Quinolinate <=> Nicotinate D-ribonucleotide. Nicotinate D-ribonucleotide + Diphosphate + CO2 <=> Quinolinate + 5-Phospho-alpha-D-ribose 1-diphosphate (R03348, EC 2.4.2.19). Catalysed by nicotinate-nucleotide pyrophosphorylase (carboxylating): BBH56_02745.
Step 4: Nicotinate D-ribonucleotide <=> Deamino-NAD+. ATP + Nicotinate D-ribonucleotide <=> Diphosphate + Deamino-NAD+ (R03005, EC 2.7.7.18). Catalysed by nicotinate-nucleotide adenylyltransferase: BBH56_07270.
Step 5: Deamino-NAD+ <=> NAD+. ATP + Deamino-NAD+ + L-Glutamine + H2O <=> AMP + Diphosphate + NAD+ + L-Glutamate (R00257, EC 6.3.5.1). Catalysed by NAD+ synthase (glutamine-hydrolysing): BBH56_01120.

Pentose phosphate pathway, non-oxidative phase, fructose-6P => ribose-5P (module M00007, complete in this genome)
Step 1: D-Fructose 6-phosphate + D-Glyceraldehyde 3-phosphate <=> D-Erythrose 4-phosphate + D-Xylulose 5-phosphate (R01067, EC 2.2.1.1). Catalysed by transketolase: BBH56_00840, BBH56_05230.
Step 2: D-Erythrose 4-phosphate + D-Fructose 6-phosphate <=> Sedoheptulose 7-phosphate + D-Glyceraldehyde 3-phosphate. Sedoheptulose 7-phosphate + D-Glyceraldehyde 3-phosphate <=> D-Erythrose 4-phosphate + D-Fructose 6-phosphate (R08575, EC 2.2.1.2). Catalysed by transaldolase: BBH56_05235.
Step 3: Sedoheptulose 7-phosphate + D-Glyceraldehyde 3-phosphate <=> D-Ribose 5-phosphate + D-Xylulose 5-phosphate (R01641, EC 2.2.1.1). Catalysed by transketolase: BBH56_00840, BBH56_05230.
Step 4: D-Xylulose 5-phosphate <=> D-Ribulose 5-phosphate. D-Ribulose 5-phosphate <=> D-Xylulose 5-phosphate (R01529, EC 5.1.3.1). Catalysed by ribulose-phosphate 3-epimerase: BBH56_00910.
Step 5: D-Ribulose 5-phosphate <=> D-Ribose 5-phosphate. D-Ribose 5-phosphate <=> D-Ribulose 5-phosphate (R01056, EC 5.3.1.6). Catalysed by ribose 5-phosphate isomerase A: BBH56_08230.

Coenzyme A biosynthesis, pantothenate => CoA (module M00120, complete in this genome)
Step 1: Pantothenate <=> D-4'-Phosphopantothenate. ATP + Pantothenate <=> ADP + D-4'-Phosphopantothenate (R03018, EC 2.7.1.33). Catalysed by type III pantothenate kinase: BBH56_07755.
Step 2: D-4'-Phosphopantothenate <=> (R)-4'-Phosphopantothenoyl-L-cysteine. CTP + D-4'-Phosphopantothenate + L-Cysteine <=> CMP + Diphosphate + (R)-4'-Phosphopantothenoyl-L-cysteine (R04231, EC 6.3.2.5). Catalysed by phosphopantothenoylcysteine decarboxylase / phosphopantothenate---cysteine ligase: BBH56_00235.
Step 3: (R)-4'-Phosphopantothenoyl-L-cysteine <=> Pantetheine 4'-phosphate. (R)-4'-Phosphopantothenoyl-L-cysteine <=> Pantetheine 4'-phosphate + CO2 (R03269, EC 4.1.1.36). Catalysed by phosphopantothenoylcysteine decarboxylase / phosphopantothenate---cysteine ligase: BBH56_00235.
Step 4: Pantetheine 4'-phosphate <=> Dephospho-CoA. ATP + Pantetheine 4'-phosphate <=> Diphosphate + Dephospho-CoA (R03035, EC 2.7.7.3). Catalysed by pantetheine-phosphate adenylyltransferase: BBH56_00280.
Step 5: Dephospho-CoA <=> CoA. ATP + Dephospho-CoA <=> ADP + CoA (R00130, EC 2.7.1.24). Catalysed by dephospho-CoA kinase: BBH56_06780.

GABA (gamma-Aminobutyrate) shunt (module M00027, complete in this genome)
Step 1: L-Glutamate <=> 4-Aminobutanoate. L-Glutamate <=> 4-Aminobutanoate + CO2 (R00261, EC 4.1.1.15). Catalysed by glutamate decarboxylase: BBH56_01925.
Step 2: 4-Aminobutanoate <=> Succinate semialdehyde. 4-Aminobutanoate + 2-Oxoglutarate <=> Succinate semialdehyde + L-Glutamate (R01648, EC 2.6.1.19). Catalysed by 4-aminobutyrate aminotransferase: BBH56_01525.
Step 3: Succinate semialdehyde <=> Succinate. Succinate semialdehyde + NAD+ + H2O <=> Succinate + NADH + H+ (R00713, EC 1.2.1.16). Catalysed by succinate-semialdehyde dehydrogenase / glutarate-semialdehyde dehydrogenase: BBH56_01535. Alternatively: Succinate semialdehyde + NADP+ + H2O <=> Succinate + NADPH + H+ (R00714, EC 1.2.1.16, 1.2.1.79). Catalysed by succinate-semialdehyde dehydrogenase / glutarate-semialdehyde dehydrogenase: BBH56_01535.

Adenine ribonucleotide biosynthesis, IMP => ADP,ATP (module M00049, complete in this genome)
Step 1: IMP <=> N6-(1,2-Dicarboxyethyl)-AMP. GTP + IMP + L-Aspartate <=> GDP + Orthophosphate + N6-(1,2-Dicarboxyethyl)-AMP (R01135, EC 6.3.4.4). Catalysed by adenylosuccinate synthase: BBH56_01915.
Step 2: N6-(1,2-Dicarboxyethyl)-AMP <=> AMP. N6-(1,2-Dicarboxyethyl)-AMP <=> Fumarate + AMP (R01083, EC 4.3.2.2). Catalysed by adenylosuccinate lyase: BBH56_03745.
Step 3: AMP <=> ADP. ATP + AMP <=> 2 ADP (R00127, EC 2.7.4.3). Catalysed by adenylate kinase: BBH56_02240.
Step 4: ADP <=> ATP. ATP + NDP <=> ADP + Nucleoside triphosphate (R00331, EC 2.7.4.6). Catalysed by nucleoside-diphosphate kinase: BBH56_02205.

Entner-Doudoroff pathway, glucose-6P => glyceraldehyde-3P + pyruvate (module M00008, complete in this genome)
Step 1: beta-D-Glucose 6-phosphate <=> D-Glucono-1,5-lactone 6-phosphate. beta-D-Glucose 6-phosphate + NADP+ <=> D-Glucono-1,5-lactone 6-phosphate + NADPH + H+ (R02736, EC 1.1.1.363, 1.1.1.49). Catalysed by glucose-6-phosphate 1-dehydrogenase: BBH56_03255.
Step 2: D-Glucono-1,5-lactone 6-phosphate <=> 6-Phospho-D-gluconate. D-Glucono-1,5-lactone 6-phosphate + H2O <=> 6-Phospho-D-gluconate (R02035, EC 3.1.1.31). Catalysed by 6-phosphogluconolactonase: BBH56_03250.
Step 3: 6-Phospho-D-gluconate <=> 2-Dehydro-3-deoxy-6-phospho-D-gluconate. 6-Phospho-D-gluconate <=> 2-Dehydro-3-deoxy-6-phospho-D-gluconate + H2O (R02036, EC 4.2.1.12). Catalysed by phosphogluconate dehydratase: BBH56_03260.
Step 4: 2-Dehydro-3-deoxy-6-phospho-D-gluconate <=> D-Glyceraldehyde 3-phosphate + Pyruvate (R05605, EC 4.1.2.14). Catalysed by 2-dehydro-3-deoxyphosphogluconate aldolase / (4S)-4-hydroxy-2-oxoglutarate aldolase: BBH56_03265.

Leucine biosynthesis, 2-oxoisovalerate => 2-oxoisocaproate (module M00432, complete in this genome)
Step 1: 3-Methyl-2-oxobutanoic acid + Acetyl-CoA <=> alpha-Isopropylmalate. alpha-Isopropylmalate + CoA <=> Acetyl-CoA + 3-Methyl-2-oxobutanoic acid + H2O (R01213, EC 2.3.3.13). Catalysed by 2-isopropylmalate synthase: BBH56_01720.
Step 2: alpha-Isopropylmalate => (2R,3S)-3-Isopropylmalate. alpha-Isopropylmalate <=> 2-Isopropylmaleate + H2O (R03968, EC 4.2.1.33). Catalysed by 3-isopropylmalate/(R)-2-methylmalate dehydratase large subunit: BBH56_06500; 3-isopropylmalate/(R)-2-methylmalate dehydratase small subunit: BBH56_06495. Then: (2R,3S)-3-Isopropylmalate <=> 2-Isopropylmaleate + H2O (R04001, EC 4.2.1.33). Catalysed by 3-isopropylmalate/(R)-2-methylmalate dehydratase large subunit: BBH56_06500; 3-isopropylmalate/(R)-2-methylmalate dehydratase small subunit: BBH56_06495.
Step 3: (2R,3S)-3-Isopropylmalate <=> 4-Methyl-2-oxopentanoate. (2R,3S)-3-Isopropylmalate + NAD+ <=> (2S)-2-Isopropyl-3-oxosuccinate + NADH + H+ (R04426, EC 1.1.1.85). Catalysed by 3-isopropylmalate dehydrogenase: BBH56_06490. Then: 4-Methyl-2-oxopentanoate + CO2 <=> (2S)-2-Isopropyl-3-oxosuccinate (R01652). Non-enzymatic.

Fatty acid biosynthesis, initiation (module M00082, complete in this genome)
Step 1: Acetyl-CoA <=> Malonyl-CoA. ATP + Acetyl-CoA + HCO3- <=> ADP + Orthophosphate + Malonyl-CoA (R00742, EC 6.4.1.2). Catalysed by acetyl-CoA carboxylase, biotin carboxylase subunit: BBH56_09180; acetyl-CoA carboxylase carboxyl transferase subunit alpha: BBH56_04275; acetyl-CoA carboxylase carboxyl transferase subunit beta: BBH56_06455; acetyl-CoA carboxylase biotin carboxyl carrier protein: BBH56_09185.
Step 2: Malonyl-CoA <=> Malonyl-[acyl-carrier protein]. Malonyl-CoA + Acyl-carrier protein <=> CoA + Malonyl-[acyl-carrier protein] (R01626, EC 2.3.1.39). Catalysed by [acyl-carrier-protein] S-malonyltransferase: BBH56_03945.
Step 3: From the substrate of step 1: Acetyl-CoA <=> Acetyl-[acyl-carrier protein]. Reaction R01624. No gene is listed for this step.
Step 4: Acetyl-[acyl-carrier protein] + Malonyl-[acyl-carrier protein] <=> Acetoacetyl-[acp]. Reaction R04355 (BBH56_03815, BBH56_03930), as in step 1 of module M00083.
Alternative to steps 3-4: Acetyl-CoA + Malonyl-[acyl-carrier protein] <=> Acetoacetyl-[acp]. Acetyl-CoA + Malonyl-[acyl-carrier protein] <=> Acetoacetyl-[acp] + CoA + CO2 (R10707, EC 2.3.1.180). Catalysed by 3-oxoacyl-[acyl-carrier-protein] synthase III: BBH56_03950, BBH56_08860.
